# Cardiolipin Biosynthesis CL(22:5(7Z,10Z,13Z,16Z,19Z)/16:1(9Z)/18:1(9Z)/18:1(9Z)) (SMP0317034)

Organism: Mus musculus
Category: Metabolite Pathway / Metabolic

## Description
Cardiolipin (CL) is an important component of the inner mitochondrial membrane where it constitutes about 20% of the total lipid composition. It is essential for the optimal function of numerous enzymes that are involved in mitochondrial energy metabolism (Wikipedia). Cardiolipin biosynthesis occurs mainly in the mitochondria, but there also exists an alternative synthesis route for CDP-diacylglycerol that takes place in the endoplasmic reticulum. This second route may supplement this pathway. All membrane-localized enzymes are coloured dark green in the image. First, dihydroxyacetone phosphate (or glycerone phosphate) from glycolysis is used by the cytosolic enzyme glycerol-3-phosphate dehydrogenase [NAD(+)] to synthesize sn-glycerol 3-phosphate. Second, the mitochondrial outer membrane enzyme glycerol-3-phosphate acyltransferase esterifies an acyl-group to the sn-1 position of sn-glycerol 3-phosphate to form 1-acyl-sn-glycerol 3-phosphate (lysophosphatidic acid or LPA). Third, the enzyme 1-acyl-sn-glycerol-3-phosphate acyltransferase converts LPA into phosphatidic acid (PA or 1,2-diacyl-sn-glycerol 3-phosphate) by esterifying an acyl-group to the sn-2 position of the glycerol backbone. PA is then transferred to the inner mitochondrial membrane to continue cardiolipin synthesis. Fourth, magnesium-dependent phosphatidate cytidylyltransferase catalyzes the conversion of PA into CDP-diacylglycerol. Fifth, CDP-diacylglycerol--glycerol-3-phosphate 3-phosphatidyltransferase synthesizes phosphatidylglycerophosphate (PGP). Sixth, phosphatidylglycerophosphatase and protein-tyrosine phosphatase dephosphorylates PGP to form phosphatidylglycerol (PG). Last, cardiolipin synthase catalyzes the synthesis of cardiolipin by transferring a phosphatidyl group from a second CDP-diacylglycerol to PG. It requires a divalent metal cation cofactor.

## References
PMID 3027100, PMID 3755721, PMID 3015943, PMID 1721057, PMID 16682971, PMID 16141072